Geraniol degradation in Lacticaseibacillus casei LcY
Subsystem of Lactobacillus casei LcY (Tjmoutinho/Lactobacillus), a genome-scale metabolic model of Lacticaseibacillus casei LcY. It holds 3 reactions and 1 gene.
The model file names no subsystems; reactions are grouped by the subsystem or pathway that their identifiers have in BiGG, VMH, KEGG or MetaCyc, so a group may be only a fragment of its pathway.

reaction | equation | compartment | EC | gene rule | PMID
rxn07875_c: rxn07875 | H2O + NAD + Geranial ⇌ NADH + 2 H+ + Geranic acid | cytosol | 1.2.1.-, 1.2.1.86 | 1321951_._5_._peg_._107 | -
rxn07876_c: rxn07876 | H2O + NAD + (R)-(+)-Citronellal ⇌ NADH + 2 H+ + Citronellate | cytosol | 1.2.1.- | 1321951_._5_._peg_._107 | -
rxn07885_c: rxn07885 | H2O + NAD + (S)-(-)-Citronellal ⇌ NADH + 2 H+ + Citronellate | cytosol | 1.2.1.- | 1321951_._5_._peg_._107 | -